Exchange and demand reactions in Achromobacter xylosoxidans
Subsystem of Achromobacter xylosoxidans GCA_001558755.2 (cristalzucsd/Achromobacter_xylosoxidans), a genome-scale metabolic model of Achromobacter xylosoxidans. It holds 356 reactions.

Boundary reactions, extracellular, both ways: Phosphate; CO2; Iron (Fe3+); H+; Manganese; Succinate; Fe2+; Zinc; Magnesium; Calcium; Nickel; Copper; Selenate; Co2+; H2O; Molybdate; Sulfate; Ammonium; Potassium; Sodium; Chloride; O2; Tungstate; Selenite.
Boundary reactions, extracellular, leaves the system: L-Methionine; L-Methionine Sulfoxide; N-Acetyl-D-glucosamine; Cellobiose; L-Carnitine; Hypoxanthine; L-Isoleucine; Choline; L-Lactate; L-Leucine; D-Gluconate; Nitrate; Ornithine; L-Glutamine; L-Proline; Glycerol; D-Mannose; Adenine; 4-Aminobutanoate; Acetate; 2-Oxoglutarate; L-Alanine; L-Arginine; L-Aspartate; Pyruvate; Thymidine; D-Ribose; L-Tyrosine; Cytidine; Deoxycytidine; Fumarate; D-Sorbitol; L-Glutamate; Guanine; Biotin; Putrescine; Spermidine; Thymine; Xanthosine; D-Glucose; Allantoin; Uracil; L-Valine; Xanthine; Deoxyguanosine; L-Arabinose; D-Fructose; D-Galactose; D-Xylose; Deoxyuridine; Formate; Glycine; Hydrogen; L-Lysine; L-Serine; Thiamin; L-Tryptophan; Deoxyinosine; FMN; Oxidized glutathione; Trimethylamine N-oxide; Acetaldehyde; Melibiose; Sucrose; Trehalose; Hexadecenoate (n-C16:1); D-Lactate; Tetradecenoate (n-C14:1); Hydrogen sulfide; Reduced glutathione; Meso-2,6-Diaminoheptanedioate; N-Acetylneuraminate; AMP; Dihydroxyacetone; L-Fucose; D-Methionine; L-tartrate; Taurine; Maltopentaose; D-Glyceraldehyde; D-Glucuronate; NMN; Urea; D-Fructose 6-phosphate; L-Rhamnose; Tetradecanoate (n-C14:0); Glycolate; D-Glucose 6-phosphate; 2-Dehydro-3-deoxy-D-gluconate; S-Methyl-L-methionine; D-Galactarate; L-Idonate; Indole; 3-hydroxycinnamic acid; Acetoacetate; N-Acetyl-D-mannosamine; D-Galacturonate; Adenosine; Inosine; Glycerol 3-phosphate; Butyrate (n-C4:0); Lactose; Octadecanoate (n-C18:0); Cob(I)alamin; Nicotinate; Deoxyadenosine; D-Serine; D-Glucosamine 6-phosphate; 1,5-Diaminopentane; Octadecenoate (n-C18:1); Cyanate; D-Galactonate; Glycine betaine; Sulfite; L-Ascorbate; Beta-Alanine; Agmatine; Myo-Inositol hexakisphosphate; Phosphonate; Hexanoate (n-C6:0); L-Lyxose; N-Acetylmuramate; Decanoate (n-C10:0); D-Allose; Octanoate (n-C8:0); Gamma-butyrobetaine; L-Xylulose; GDP; GTP; Trimethylamine; D-Fructuronate; Maltotriose; Cobinamide; Aerobactin; Coprogen; Methane; Adenosylcobalamin; Propionate (n-C3:0); Nitric oxide; Flavin adenine dinucleotide oxidized; Methanol; Fe(III)dicitrate; Fe(III)hydroxamate; Ferrichrome; Fe-enterobactin; Generic ferrioxamine-Fe-III; 3 AMP; Guanosine 3 phosphate; 3 UMP; (R)-Glycerate.
Boundary reactions, extracellular, leaves the system: (enterobacterial common antigen)x4 core oligosaccharide lipid A; D-Malate; Mercury charged 2; Protoheme; Methanesulfonate; 2',3'-Cyclic AMP; 2',3'-Cyclic GMP; 2',3'-Cyclic UMP; Sulfoacetate; Butanesulfonate; Ethanesulfonate; Tyramine; IMP; Fe(III)hydoxamate, unloaded; 2,3-diaminopropionate; Cadmium; Enterochelin; Ferrichrome minus Fe(III); Cys Gly; N,N'-diacetylchitobiose; GMP; Hydrogen peroxide; UMP; Pyridoxamine; Fructoselysine; Phosphoethanolamine KDO(2)-lipid (A); Hepta-acylated core oligosaccharide lipid A (E. coli); Ethanolamine; Hexadecanoate (n-C16:0); D-Glucarate; D-Alanine; D-Mannitol; Maltose; (R)-Pantothenate; L-Asparagine; Citrate; L-Malate; D-Glucosamine; Myo-Inositol; L-Phenylalanine; L-Threonine; Uridine; Dodecanoate (n-C12:0); Alpha-D-Ribose 5-phosphate; Glycerol 2-phosphate; Hepta-acylated KDO(2)-lipid (A); CMP; Maltohexaose; Cytosine; Ethanol; Sn-Glycero-3-phosphoethanolamine; Phenylacetaldehyde; L-Histidine; Dimethyl sulfoxide; (S)-Propane-1,2-diol; Phenylpropanoate; N-Acetyl-D-glucosamine 1-phosphate; Galactitol; D-Glucuronate 1-phosphate; L-Threonine O-3-phosphate; Formaldehyde; Pyridoxine; N-Acetyl-D-galactosamine; Sulfur dioxide; Dimethyl sulfide; N-Acetyl-D-galactosamine 1-phosphate; Hydrogen cyanide; Phosphotyrosine; UDP-N-acetyl-D-glucosamine; UDP-N-acetyl-D-galactosamine; UDPglucose; UDPgalactose; UDP-D-glucuronate; 1,4-alpha-D-glucan; O-Phospho-L-serine; Xanthosine 5'-phosphate; DAMP; DIMP C10H12N4O7P; Isethionic acid; Arsenite; Thiocyanate; Ferric 2,3-dihydroxybenzoylserine; Ferroxamine minus Fe(3); Sn-Glycero-3-phosphocholine; Glycerophosphoglycerol; Sn-Glycero-3-phospho-1-inositol; Glycerophosphoserine; Phenethylamine; 3,4-Dihydroxyphenylacetaldehyde; L-Cysteine; Guanosine; Orotate; 2(alpha-D-Mannosyl)-D-glycerate; L-methionine-R-sulfoxide; DGMP; 4-Hydroxyphenylacetaldehyde; 3-(3-hydroxy-phenyl)propionate; D-Mannose 6-phosphate; Thiosulfate; Nitrous oxide; Maltotetraose; D-Alanyl-D-alanine; DTMP; Lipoate; Pyridoxal; D-Glucose 1-phosphate; L-Prolinylglycine; Beta D-Galactose; DUMP; (R)-Propane-1,2-diol; Superoxide anion; Alpha-D-Galactose 1-phosphate; DCMP; 2',3'-Cyclic CMP; 3 CMP; Urate; Shikimate; Coprogen unloaded (no Fe(III)); Silver; D-Cysteine; O-Acetyl-L-serine; Cu+; Aerobactin minus Fe3; Dopamine; D-tartrate; L-Galactonate; L-Homoserine; D-Carnitine; L-alanine-D-glutamate-meso-2,6-diaminoheptanedioate-D-alanine; 5-Dehydro-D-gluconate; L-alanine-D-glutamate-meso-2,6-diaminoheptanedioate; Psicoselysine; N-Acetyl-D-glucosamine(anhydrous)N-Acetylmuramic acid; Propanal; L-alanine-D-glutamate; 5-Methylthio-D-ribose; L-alanine-L-glutamate; Tetracycline; Minocycline; Arbutin; D-Xylonate; (2R,4S)-2-methyl-2,3,3,4-tetrahydroxytetrahydrofuran; Doxorubicin; 2,3-Dihydroxypropane-1-sulfonate; Cesium ion; Fusidic acid; Methylphosphonic acid; Chloramphenicol; Novobiocin; 2 Deoxy D glucose.
Boundary reactions, extracellular, leaves the system: Sulphoquinovose; 4-aminobenzoyl-glutamate; Rifampin; 1-O-methyl-Beta-D-glucuronate; Quinate; 3-Hydroxypropanoate; 2-Oxobutanoate; Glyoxylate; Glycogen; Gamma-glutamyl-gamma aminobutyric acid; 4-Hydroxybenzoate; Oxalate; N-Acetyl-L-glutamate; D-Glutamate; L-Citrulline; Hydroxylamine; Gly asp L; Gly glu L; L alanylglycine; Gly pro L; Ala L asp L; Ala Gln; Ala L glu L; Ala His; Ala Leu; Ala L Thr L; Gly asn L; Gly Gln; Gly Met; Met L ala L.
Boundary reactions, cytoplasm, leaves the system: Uracil.
Boundary reactions, extracellular, closed by default: Nitrite.